Glycerophospholipid metabolism in Bacillus thuringiensis serovar tochigiensis BGSC 4Y1 (part 1 of 2)
Subsystem of AGORA2 Bacillus thuringiensis serovar tochigiensis BGSC 4Y1, a genome-scale metabolic model of Bacillus thuringiensis serovar tochigiensis BGSC 4Y1, version 2.01. It holds 190 reactions and 37 genes.

- 14-methyl-hexa-decanoyl-ACP + CoA <=> acyl carrier protein + fa12coa,Anteiso-C17:0 CoA Anteisoheptadecanoyl-CoA in the cytosol. 14-methyl-hexa-decanoyl-ACP[acyl-carrier-protein] transferase (EC 2.3.1.180), encoded by BTHUR0001_RS18320.
- 2-methylbutanoyl-CoA(4-) + acyl carrier protein <=> 2-methylbutanoyl-ACP,2-methylbutyryl-ACP + CoA in the cytosol. 2-methylbutanoyl-CoA[acyl-carrier-protein] transferase (EC 2.3.1.180), encoded by BTHUR0001_RS18320.
- 12-methyl-tetra-decanoyl-ACP + CoA <=> acyl carrier protein + fa4coa,Anteiso-C15:0 CoA Anteisopentadecanoyl-CoA in the cytosol. 12-methyl-tetra-decanoyl-ACP[acyl-carrier-protein] transferase (EC 2.3.1.180), encoded by BTHUR0001_RS18320.
- acyl carrier protein + isobutyryl-CoA(4-) <=> 2-methylpropionyl-ACP,isobutyryl-ACP + CoA in the cytosol. 2-methylpropionyl-CoA[acyl-carrier-protein] transferase (EC 2.3.1.180), encoded by BTHUR0001_RS18320.
- 14-methyl-pentadecanoyl-ACP + CoA <=> acyl carrier protein + fa6coa,Iso-C16:0 CoA Isohexadecanoyl-CoA in the cytosol. 14-methyl-pentadecanoyl-ACP[acyl-carrier-protein] transferase (EC 2.3.1.180), encoded by BTHUR0001_RS18320.
- 15-methyl-hexa-decanoyl-ACP + CoA <=> acyl carrier protein + fa11coa, Iso-C17:0 CoA Isoheptadecanoyl-CoA in the cytosol. 15-methyl-hexa-decanoyl-ACP[acyl-carrier-protein] transferase (EC 2.3.1.180), encoded by BTHUR0001_RS18320.
- 13-methyl-tetra-decanoyl-ACP + CoA <=> acyl carrier protein + fa3coa,Iso-C15:0 CoA Isopentadecanoyl-CoA in the cytosol. 13-methyl-tetra-decanoyl-ACP[acyl-carrier-protein] transferase (EC 2.3.1.180), encoded by BTHUR0001_RS18320.
- 12-methyl-tridecanoyl-ACP + CoA <=> acyl carrier protein + fa1coa,Iso-C14:0 CoA Isotetradecanoyl-CoA in the cytosol. 12-methyl-tridecanoyl-ACP[acyl-carrier-protein] transferase (EC 2.3.1.180), encoded by BTHUR0001_RS18320.
- acyl carrier protein + Isovaleryl-CoA <=> 3-methylbutanoyl-ACP,isovaleryl-ACP + CoA in the cytosol. 3-methylbutanoyl-CoA[acyl-carrier-protein] transferase (EC 2.3.1.180), encoded by BTHUR0001_RS18320.
- CoA + Palmitoyl-ACP (n-C16:0ACP) <=> acyl carrier protein + Palmitoyl-CoA (n-C16:0CoA) in the cytosol. hexadecanoyl-ACP[acyl-carrier-protein] transferase (EC 2.3.1.180), encoded by BTHUR0001_RS18320.
- CoA + Octadecanoyl-ACP (n-C18:0ACP) <=> acyl carrier protein + Stearoyl-CoA (n-C18:0CoA) in the cytosol. stearyl-ACP[acyl-carrier-protein] transferase (EC 2.3.1.180), encoded by BTHUR0001_RS18320.
- CoA + Myristoyl-ACP (n-C14:0ACP) <=> acyl carrier protein + Tetradecanoyl-CoA (n-C14:0CoA) in the cytosol. tetradecanoyl-ACP[acyl-carrier-protein] transferase (EC 2.3.1.180), encoded by BTHUR0001_RS18320.
- 1-tetradecanoyl-sn-glycerol 3-phosphate + Tetradecanoyl-CoA (n-C14:0CoA) => CoA + 1,2-ditetradecanoyl-sn-glycerol 3-phosphate in the cytosol. myristoyl-1-acylglycerol-3-phosphate O-acyltransferase (EC 2.3.1.51), encoded by BTHUR0001_RS01025 or BTHUR0001_RS10380.
- CTP + H+ + 1,2-ditetradecanoyl-sn-glycerol 3-phosphate => CDP-1,2-ditetradecanoylglycerol + Diphosphate in the cytosol. CDP-diacylglycerol synthetase (n-C14:0) (EC 2.7.7.41), encoded by BTHUR0001_RS18470.
- CDP-1,2-ditetradecanoylglycerol + Glycerol 3-phosphate => CMP + H+ + Phosphatidylglycerophosphate (ditetradecanoyl, n-C14:0) in the cytosol. Phosphatidylglycerol synthase (n-C14:0) (EC 2.7.8.5), encoded by BTHUR0001_RS17815.
- H2O + Phosphatidylglycerophosphate (ditetradecanoyl, n-C14:0) => Phosphatidylglycerol (ditetradecanoyl, n-C14:0) + phosphate in the cytosol. phosphatidylglycerol phosphate phosphatase (n-C14:0) (EC 3.1.3.27), encoded by BTHUR0001_RS06120 or BTHUR0001_RS23645 or BTHUR0001_RS10720.
- 2 Phosphatidylglycerol (ditetradecanoyl, n-C14:0) <=> cardiolipin (tetratetradecanoyl, n-C14:0) + Glycerol in the cytosol. myristoyl-cardiolipin synthase (EC 2.7.8.-), encoded by BTHUR0001_RS08435 or BTHUR0001_RS26230 or BTHUR0001_RS02770 or BTHUR0001_RS05775 or BTHUR0001_RS09625.
- 2 Phosphatidylglycerol (dihexadecanoyl, n-C16:0) <=> cardiolipin (tetrahexadecanoyl, n-C16:0) + Glycerol in the cytosol. palmitoyl-cardiolipin synthase (EC 2.7.8.-), encoded by BTHUR0001_RS09625 or BTHUR0001_RS05775 or BTHUR0001_RS08435 or BTHUR0001_RS26230 or BTHUR0001_RS02770.
- 2 Phosphatidylglycerol (dioctadecanoyl, n-C18:0) <=> cardiolipin (tetraoctadecanoyl, n-C18:0) + Glycerol in the cytosol. stearoyl-cardiolipin synthase (EC 2.7.8.-), encoded by BTHUR0001_RS05775 or BTHUR0001_RS26230 or BTHUR0001_RS08435 or BTHUR0001_RS02770 or BTHUR0001_RS09625.
- 2 Phosphatidylglycerol (12-methyl-tetradecanoyl, anteiso-C15) <=> cardiolipin (12-methyl-tetradecanoyl, anteiso-C15) + Glycerol in the cytosol. anteisopentadecanoyl-cardiolipin synthase (EC 2.7.8.-), encoded by BTHUR0001_RS09625 or BTHUR0001_RS02770 or BTHUR0001_RS26230 or BTHUR0001_RS08435 or BTHUR0001_RS05775.
- 2 Phosphatidylglycerol (14-methyl-hexadecanoyl, anteiso-C17) <=> cardiolipin (14-methyl-hexadecanoyl, anteiso-C17) + Glycerol in the cytosol. anteisoheptadecanoyl-cardiolipin synthase (EC 2.7.8.-), encoded by BTHUR0001_RS09625 or BTHUR0001_RS02770 or BTHUR0001_RS26230 or BTHUR0001_RS08435 or BTHUR0001_RS05775.
- 2 Phosphatidylglycerol (12-methyltridecanoyl, iso-C14) <=> cardiolipin (12-methyl-tridecanoyl, iso-C14) + Glycerol in the cytosol. isotetradecanoyl-cardiolipin synthase (EC 2.7.8.-), encoded by BTHUR0001_RS05775 or BTHUR0001_RS26230 or BTHUR0001_RS08435 or BTHUR0001_RS02770 or BTHUR0001_RS09625.
- 2 Phosphatidylglycerol (13-methyltetradecanoyl, iso-C15) <=> cardiolipin (13-methyl-tetradecanoyl, iso-C15) + Glycerol in the cytosol. isopentadecanoyl-cardiolipin synthase (EC 2.7.8.-), encoded by BTHUR0001_RS05775 or BTHUR0001_RS02770 or BTHUR0001_RS26230 or BTHUR0001_RS08435 or BTHUR0001_RS09625.
- 2 Phosphatidylglycerol (14-methylpentadecanoyl, iso-C16) <=> cardiolipin (14-methyl-pentadecanoyl, iso-C16) + Glycerol in the cytosol. isohexadecanoyl-cardiolipin synthase (EC 2.7.8.-), encoded by BTHUR0001_RS08435 or BTHUR0001_RS26230 or BTHUR0001_RS02770 or BTHUR0001_RS05775 or BTHUR0001_RS09625.
- 2 Phosphatidylglycerol (15-methyl-hexadecanoyl, iso-C17) <=> cardiolipin (15-methyl-hexadecanoyl, iso-C17) + Glycerol in the cytosol. isoheptadecanoyl-cardiolipin synthase (EC 2.7.8.-), encoded by BTHUR0001_RS26230 or BTHUR0001_RS08435 or BTHUR0001_RS02770 or BTHUR0001_RS05775 or BTHUR0001_RS09625.
- ATP + Glycerol => ADP + Glycerol 3-phosphate + H+ in the cytosol. Glycerol Kinase (EC 2.7.1.30), encoded by BTHUR0001_RS04935.
- Dodecanoyl-ACP (n-C12:0ACP) + Glycerol 3-phosphate => 1-acyl-sn-glycerol 3-phosphate(2-) + acyl carrier protein in the cytosol. glycerol-3-phosphate acyltransferase (C12:0) (EC 2.3.1.15), encoded by BTHUR0001_RS18315 and BTHUR0001_RS17010.
- 1-acyl-sn-glycerol 3-phosphate(2-) + Dodecanoyl-ACP (n-C12:0ACP) => acyl carrier protein + 1,2-didodecanoyl-sn-glycerol 3-phosphate in the cytosol. 1-tetradecanoyl-sn-glycerol 3-phosphate O-acyltransferase (n-C12:0) (EC 2.3.1.51), encoded by BTHUR0001_RS10380 or BTHUR0001_RS01025.
- CTP + H+ + 1,2-didodecanoyl-sn-glycerol 3-phosphate => CDP-1,2-didodecanoylglycerol + Diphosphate in the cytosol. CDP-diacylglycerol synthetase (n-C12:0) (EC 2.7.7.41), encoded by BTHUR0001_RS18470.
- CDP-1,2-didodecanoylglycerol + Glycerol 3-phosphate => CMP + H+ + Phosphatidylglycerophosphate (didodecanoyl, n-C12:0) in the cytosol. Phosphatidylglycerol synthase (n-C12:0) (EC 2.7.8.5), encoded by BTHUR0001_RS17815.
- H2O + Phosphatidylglycerophosphate (didodecanoyl, n-C12:0) => Phosphatidylglycerol (didodecanoyl, n-C12:0) + phosphate in the cytosol. phosphatidylglycerol phosphate phosphatase (n-C14:0) (EC 3.1.3.27), encoded by BTHUR0001_RS10720 or BTHUR0001_RS06120 or BTHUR0001_RS23645.
- CDP-1,2-didodecanoylglycerol + L-serine => CMP + H+ + phosphatidylserine (didodecanoyl, n-C12:0) in the cytosol. Phosphatidylserine syntase (n-C12:0) (EC 2.7.8.8), encoded by BTHUR0001_RS06760 or BTHUR0001_RS04580.
- H+ + phosphatidylserine (didodecanoyl, n-C12:0) => CO2 + phosphatidylethanolamine (didodecanoyl, n-C12:0) in the cytosol. Phosphatidylserine decarboxylase (n-C12:0) (EC 4.1.1.65), encoded by BTHUR0001_RS21525.
- 1-acyl-sn-glycerol 3-phosphate(2-) + H2O => laurate + Glycerol 3-phosphate + H+ in the cytosol. Lysophospholipase L1 (2-acylglycerophosphotidate, n-C12:0) (EC 3.1.1.5), encoded by BTHUR0001_RS09015 or BTHUR0001_RS23655.
- Glycerol 3-phosphate + Myristoyl-ACP (n-C14:0ACP) => 1-tetradecanoyl-sn-glycerol 3-phosphate + acyl carrier protein in the cytosol. glycerol-3-phosphate acyltransferase (C14:0) (EC 2.3.1.15), encoded by BTHUR0001_RS18315 and BTHUR0001_RS17010.
- 1-tetradecanoyl-sn-glycerol 3-phosphate + Myristoyl-ACP (n-C14:0ACP) => acyl carrier protein + 1,2-ditetradecanoyl-sn-glycerol 3-phosphate in the cytosol. 1-tetradecanoyl-sn-glycerol 3-phosphate O-acyltransferase (n-C14:0) (EC 2.3.1.51), encoded by BTHUR0001_RS01025 or BTHUR0001_RS10380.
- 1-tetradecanoyl-sn-glycerol 3-phosphate + H2O => Glycerol 3-phosphate + H+ + tetradecanoate (n-C14:0) in the cytosol. Lysophospholipase L1 (2-acylglycerophosphotidate, n-C14:0) (EC 3.1.1.5), encoded by BTHUR0001_RS09015 or BTHUR0001_RS23655.
- Glycerol 3-phosphate + cis-tetradec-7-enoyl-[acyl-carrier protein] (n-C14:1) => 1-tetradec-7-enoyl-sn-glycerol 3-phosphate + acyl carrier protein in the cytosol. glycerol-3-phosphate acyltransferase (C14:1) (EC 2.3.1.15), encoded by BTHUR0001_RS17010 and BTHUR0001_RS18315.
- 1-tetradec-7-enoyl-sn-glycerol 3-phosphate + cis-tetradec-7-enoyl-[acyl-carrier protein] (n-C14:1) => acyl carrier protein + 1,2-ditetradec-7-enoyl-sn-glycerol 3-phosphate in the cytosol. 1-tetradec-7-enoyl-sn-glycerol 3-phosphate O-acyltransferase (n-C14:1) (EC 2.3.1.51), encoded by BTHUR0001_RS01025 or BTHUR0001_RS10380.
- CTP + H+ + 1,2-ditetradec-7-enoyl-sn-glycerol 3-phosphate => CDP-1,2-ditetradec-7-enoylglycerol + Diphosphate in the cytosol. CDP-diacylglycerol synthetase (n-C14:1) (EC 2.7.7.41), encoded by BTHUR0001_RS18470.
- CDP-1,2-ditetradec-7-enoylglycerol + Glycerol 3-phosphate => CMP + H+ + Phosphatidylglycerophosphate (ditetradec-7-enoyl, n-C14:1) in the cytosol. Phosphatidylglycerol synthase (n-C14:1) (EC 2.7.8.5), encoded by BTHUR0001_RS17815.
- H2O + Phosphatidylglycerophosphate (ditetradec-7-enoyl, n-C14:1) => Phosphatidylglycerol (ditetradec-7-enoyl, n-C14:1) + phosphate in the cytosol. phosphatidylglycerol phosphate phosphatase (n-C14:1) (EC 3.1.3.27), encoded by BTHUR0001_RS10720 or BTHUR0001_RS06120 or BTHUR0001_RS23645.
- CDP-1,2-ditetradec-7-enoylglycerol + L-serine => CMP + H+ + phosphatidylserine (ditetradec-7-enoyl, n-C14:1) in the cytosol. Phosphatidylserine syntase (n-C14:1) (EC 2.7.8.8), encoded by BTHUR0001_RS06760 or BTHUR0001_RS04580.
- H+ + phosphatidylserine (ditetradec-7-enoyl, n-C14:1) => CO2 + phosphatidylethanolamine (ditetradec-7-enoyl, n-C14:1) in the cytosol. Phosphatidylserine decarboxylase (n-C14:1) (EC 4.1.1.65), encoded by BTHUR0001_RS21525.
- 1-tetradec-7-enoyl-sn-glycerol 3-phosphate + H2O => Glycerol 3-phosphate + H+ + tetradecenoate (n-C14:1) in the cytosol. Lysophospholipase L1 (2-acylglycerophosphotidate, n-C14:1) (EC 3.1.1.5), encoded by BTHUR0001_RS09015 or BTHUR0001_RS23655.
- Glycerol 3-phosphate + Palmitoyl-ACP (n-C16:0ACP) => 1-hexadecanoyl-sn-glycerol 3-phosphate + acyl carrier protein in the cytosol. glycerol-3-phosphate acyltransferase (C16:0) (EC 2.3.1.15), encoded by BTHUR0001_RS17010 and BTHUR0001_RS18315.
- 1-hexadecanoyl-sn-glycerol 3-phosphate + Palmitoyl-CoA (n-C16:0CoA) => CoA + 1,2-dihexadecanoyl-sn-glycerol 3-phosphate in the cytosol. palmitoyl-1-acylglycerol-3-phosphate O-acyltransferase (EC 2.3.1.51), encoded by BTHUR0001_RS10380 or BTHUR0001_RS01025.
- CTP + H+ + 1,2-dihexadecanoyl-sn-glycerol 3-phosphate => CDP-1,2-dihexadecanoylglycerol + Diphosphate in the cytosol. CDP-diacylglycerol synthetase (n-C16:0) (EC 2.7.7.41), encoded by BTHUR0001_RS18470.
- CDP-1,2-dihexadecanoylglycerol + Glycerol 3-phosphate => CMP + H+ + Phosphatidylglycerophosphate (dihexadecanoyl, n-C16:0) in the cytosol. Phosphatidylglycerol synthase (n-C16:0) (EC 2.7.8.5), encoded by BTHUR0001_RS17815.
- H2O + Phosphatidylglycerophosphate (dihexadecanoyl, n-C16:0) => Phosphatidylglycerol (dihexadecanoyl, n-C16:0) + phosphate in the cytosol. phosphatidylglycerol phosphate phosphatase (n-C16:0) (EC 3.1.3.27), encoded by BTHUR0001_RS10720 or BTHUR0001_RS23645 or BTHUR0001_RS06120.
- CDP-1,2-dihexadecanoylglycerol + L-serine => CMP + H+ + phosphatidylserine (dihexadecanoyl, n-C16:0) in the cytosol. Phosphatidylserine syntase (n-C16:0) (EC 2.7.8.8), encoded by BTHUR0001_RS04580 or BTHUR0001_RS06760.
- H+ + phosphatidylserine (dihexadecanoyl, n-C16:0) => CO2 + phosphatidylethanolamine (dihexadecanoyl, n-C16:0) in the cytosol. Phosphatidylserine decarboxylase (n-C16:0) (EC 4.1.1.65), encoded by BTHUR0001_RS21525.
- 1-hexadecanoyl-sn-glycerol 3-phosphate + Palmitoyl-ACP (n-C16:0ACP) => acyl carrier protein + 1,2-dihexadecanoyl-sn-glycerol 3-phosphate in the cytosol. 1-hexadecanoyl-sn-glycerol 3-phosphate O-acyltransferase (n-C16:0) (EC 2.3.1.51), encoded by BTHUR0001_RS10380 or BTHUR0001_RS01025.
- 1-hexadecanoyl-sn-glycerol 3-phosphate + H2O => Glycerol 3-phosphate + H+ + Hexadecanoate (n-C16:0) in the cytosol. Lysophospholipase L1 (2-acylglycerophosphotidate, n-C16:0) (EC 3.1.1.5), encoded by BTHUR0001_RS23655 or BTHUR0001_RS09015.
- Glycerol 3-phosphate + cis-hexadec-9-enoyl-[acyl-carrier protein] (n-C16:1) => 1-hexadec-9-enoyl-sn-glycerol 3-phosphate + acyl carrier protein in the cytosol. glycerol-3-phosphate acyltransferase (C16:1) (EC 2.3.1.15), encoded by BTHUR0001_RS17010 and BTHUR0001_RS18315.
- 1-hexadec-9-enoyl-sn-glycerol 3-phosphate + cis-hexadec-9-enoyl-[acyl-carrier protein] (n-C16:1) => acyl carrier protein + 1,2-dihexadec-9-enoyl-sn-glycerol 3-phosphate in the cytosol. 1-hexadec-7-enoyl-sn-glycerol 3-phosphate O-acyltransferase (n-C16:1) (EC 2.3.1.51), encoded by BTHUR0001_RS01025 or BTHUR0001_RS10380.
- CTP + H+ + 1,2-dihexadec-9-enoyl-sn-glycerol 3-phosphate => CDP-1,2-dihexadec-9-enoylglycerol + Diphosphate in the cytosol. CDP-diacylglycerol synthetase (n-C16:1) (EC 2.7.7.41), encoded by BTHUR0001_RS18470.
- CDP-1,2-dihexadec-9-enoylglycerol + Glycerol 3-phosphate => CMP + H+ + Phosphatidylglycerophosphate (dihexadec-9-enoyl, n-C16:1) in the cytosol. Phosphatidylglycerol synthase (n-C16:1) (EC 2.7.8.5), encoded by BTHUR0001_RS17815.
- H2O + Phosphatidylglycerophosphate (dihexadec-9-enoyl, n-C16:1) => Phosphatidylglycerol (dihexadec-9-enoyl, n-C16:1) + phosphate in the cytosol. phosphatidylglycerol phosphate phosphatase (n-C16:1) (EC 3.1.3.27), encoded by BTHUR0001_RS06120 or BTHUR0001_RS23645 or BTHUR0001_RS10720.
- CDP-1,2-dihexadec-9-enoylglycerol + L-serine => CMP + H+ + phosphatidylserine (dihexadec-9-enoyl, n-C16:1) in the cytosol. Phosphatidylserine syntase (n-C16:1) (EC 2.7.8.8), encoded by BTHUR0001_RS04580 or BTHUR0001_RS06760.
- H+ + phosphatidylserine (dihexadec-9-enoyl, n-C16:1) => CO2 + phosphatidylethanolamine (dihexadec-9enoyl, n-C16:1) in the cytosol. Phosphatidylserine decarboxylase (n-C16:1) (EC 4.1.1.65), encoded by BTHUR0001_RS21525.
- 1-hexadec-9-enoyl-sn-glycerol 3-phosphate + H2O => Glycerol 3-phosphate + H+ + Hexadecenoate (n-C16:1) in the cytosol. Lysophospholipase L1 (2-acylglycerophosphotidate, n-C16:1) (EC 3.1.1.5), encoded by BTHUR0001_RS23655 or BTHUR0001_RS09015.
- Glycerol 3-phosphate + Octadecanoyl-ACP (n-C18:0ACP) => 1-octadecanoyl-sn-glycerol 3-phosphate + acyl carrier protein in the cytosol. glycerol-3-phosphate acyltransferase (C18:0) (EC 2.3.1.15), encoded by BTHUR0001_RS17010 and BTHUR0001_RS18315.
- 1-octadecanoyl-sn-glycerol 3-phosphate + Stearoyl-CoA (n-C18:0CoA) => CoA + 1,2-dioctadecanoyl-sn-glycerol 3-phosphate in the cytosol. stearoyl-1-acylglycerol-3-phosphate O-acyltransferase (EC 2.3.1.51), encoded by BTHUR0001_RS10380 or BTHUR0001_RS01025.
- CTP + H+ + 1,2-dioctadecanoyl-sn-glycerol 3-phosphate => CDP-1,2-dioctadecanoylglycerol + Diphosphate in the cytosol. CDP-diacylglycerol synthetase (n-C18:0) (EC 2.7.7.41), encoded by BTHUR0001_RS18470.
- CDP-1,2-dioctadecanoylglycerol + Glycerol 3-phosphate => CMP + H+ + Phosphatidylglycerophosphate (dioctadecanoyl, n-C18:0) in the cytosol. Phosphatidylglycerol synthase (n-C18:0) (EC 2.7.8.5), encoded by BTHUR0001_RS17815.
- H2O + Phosphatidylglycerophosphate (dioctadecanoyl, n-C18:0) => Phosphatidylglycerol (dioctadecanoyl, n-C18:0) + phosphate in the cytosol. phosphatidylglycerol phosphate phosphatase (n-C18:0) (EC 3.1.3.27), encoded by BTHUR0001_RS10720 or BTHUR0001_RS23645 or BTHUR0001_RS06120.
- CDP-1,2-dioctadecanoylglycerol + L-serine => CMP + H+ + phosphatidylserine (dioctadecanoyl, n-C18:0) in the cytosol. Phosphatidylserine syntase (n-C18:0) (EC 2.7.8.8), encoded by BTHUR0001_RS06760 or BTHUR0001_RS04580.
- H+ + phosphatidylserine (dioctadecanoyl, n-C18:0) => CO2 + phosphatidylethanolamine (dioctadecanoyl, n-C18:0) in the cytosol. Phosphatidylserine decarboxylase (n-C18:0) (EC 4.1.1.65), encoded by BTHUR0001_RS21525.
- 1-octadecanoyl-sn-glycerol 3-phosphate + Octadecanoyl-ACP (n-C18:0ACP) => acyl carrier protein + 1,2-dioctadecanoyl-sn-glycerol 3-phosphate in the cytosol. 1-octadecanoyl-sn-glycerol 3-phosphate O-acyltransferase (n-C18:0) (EC 2.3.1.51), encoded by BTHUR0001_RS10380 or BTHUR0001_RS01025.
- 1-octadecanoyl-sn-glycerol 3-phosphate + H2O => Glycerol 3-phosphate + H+ + octadecanoate (n-C18:0) in the cytosol. Lysophospholipase L1 (2-acylglycerophosphotidate, n-C18:0) (EC 3.1.1.5), encoded by BTHUR0001_RS23655 or BTHUR0001_RS09015.
- Glycerol 3-phosphate + cis-octadec-11-enoyl-[acyl-carrier protein] (n-C18:1) => 1-octadec-11-enoyl-sn-glycerol 3-phosphate + acyl carrier protein in the cytosol. glycerol-3-phosphate acyltransferase (C18:1) (EC 2.3.1.15), encoded by BTHUR0001_RS18315 and BTHUR0001_RS17010.
- 1-octadec-11-enoyl-sn-glycerol 3-phosphate + cis-octadec-11-enoyl-[acyl-carrier protein] (n-C18:1) => acyl carrier protein + 1,2-dioctadec-11-enoyl-sn-glycerol 3-phosphate in the cytosol. 1-octadec-7-enoyl-sn-glycerol 3-phosphate O-acyltransferase (n-C18:1) (EC 2.3.1.51), encoded by BTHUR0001_RS01025 or BTHUR0001_RS10380.
- CTP + H+ + 1,2-dioctadec-11-enoyl-sn-glycerol 3-phosphate => CDP-1,2-dioctadec-11-enoylglycerol + Diphosphate in the cytosol. CDP-diacylglycerol synthetase (n-C18:1) (EC 2.7.7.41), encoded by BTHUR0001_RS18470.
- CDP-1,2-dioctadec-11-enoylglycerol + Glycerol 3-phosphate => CMP + H+ + Phosphatidylglycerophosphate (dioctadec-11-enoyl, n-C18:1) in the cytosol. Phosphatidylglycerol synthase (n-C18:1) (EC 2.7.8.5), encoded by BTHUR0001_RS17815.
- H2O + Phosphatidylglycerophosphate (dioctadec-11-enoyl, n-C18:1) => Phosphatidylglycerol (dioctadec-11-enoyl, n-C18:1) + phosphate in the cytosol. phosphatidylglycerol phosphate phosphatase (n-C18:1) (EC 3.1.3.27), encoded by BTHUR0001_RS06120 or BTHUR0001_RS23645 or BTHUR0001_RS10720.
- CDP-1,2-dioctadec-11-enoylglycerol + L-serine => CMP + H+ + phosphatidylserine (dioctadec-11-enoyl, n-C18:1) in the cytosol. Phosphatidylserine syntase (n-C18:1) (EC 2.7.8.8), encoded by BTHUR0001_RS04580 or BTHUR0001_RS06760.
- H+ + phosphatidylserine (dioctadec-11-enoyl, n-C18:1) => CO2 + phosphatidylethanolamine (dioctadec-11-enoyl, n-C18:1) in the cytosol. Phosphatidylserine decarboxylase (n-C18:1) (EC 4.1.1.65), encoded by BTHUR0001_RS21525.
- 1-octadec-11-enoyl-sn-glycerol 3-phosphate + H2O => Glycerol 3-phosphate + H+ + octadecenoate (n-C18:1) in the cytosol. Lysophospholipase L1 (2-acylglycerophosphotidate, n-C18:1) (EC 3.1.1.5), encoded by BTHUR0001_RS09015 or BTHUR0001_RS23655.
- fa4coa,Anteiso-C15:0 CoA Anteisopentadecanoyl-CoA + Glycerol 3-phosphate + H+ => 1-anteisopentadecanoyl-sn-glycerol 3-phosphate (12-methyl-tetradecanoyl, anteiso-C15) + CoA in the cytosol. anteisopentadecanoyl-glycerol-3-phosphate O-acyltransferase (EC 2.3.1.15), encoded by BTHUR0001_RS18315 and BTHUR0001_RS17010.
- 1-anteisopentadecanoyl-sn-glycerol 3-phosphate (12-methyl-tetradecanoyl, anteiso-C15) + fa4coa,Anteiso-C15:0 CoA Anteisopentadecanoyl-CoA => CoA + H+ + 1,2-dianteisopentadecanoyl-sn-glycerol 3-phosphate (12-methyl-tetradecanoyl, anteiso-C15) in the cytosol. anteisopentadecanoyl-1-acylglycerol-3-phosphate O-acyltransferase (EC 2.3.1.51), encoded by BTHUR0001_RS01025 or BTHUR0001_RS10380.
- CTP + H+ + 1,2-dianteisopentadecanoyl-sn-glycerol 3-phosphate (12-methyl-tetradecanoyl, anteiso-C15) => CDP-1,2-dianteisopentadecanoylglycerol (12-methyl-tetradecanoyl, anteiso-C15) + Diphosphate in the cytosol. anteisopentadecanoyl-phosphatidate cytidylyltransferase (EC 2.7.7.41), encoded by BTHUR0001_RS18470.
- CDP-1,2-dianteisopentadecanoylglycerol (12-methyl-tetradecanoyl, anteiso-C15) + Glycerol 3-phosphate => CMP + H+ + Phosphatidylglycerophosphate (12-methyl-tetradecanoyl, anteiso-C15) in the cytosol. anteisopentadecanoyl-CDPdiacylglycerolsn-glycerol-3-phosphate 3-phosphatidyltransferase (EC 2.7.8.5), encoded by BTHUR0001_RS17815.
- H2O + Phosphatidylglycerophosphate (12-methyl-tetradecanoyl, anteiso-C15) => Phosphatidylglycerol (12-methyl-tetradecanoyl, anteiso-C15) + phosphate in the cytosol. anteisopentadecanoyl-Phosphatidylglycerophosphate phosphohydrolase (EC 3.1.3.27), encoded by BTHUR0001_RS10720 or BTHUR0001_RS06120 or BTHUR0001_RS23645.
- CDP-1,2-dianteisopentadecanoylglycerol (12-methyl-tetradecanoyl, anteiso-C15) + L-serine => CMP + H+ + Phosphatidylserine (12-methyl-tetradecanoyl, anteiso-C15) in the cytosol. anteisopentadecanoyl-CDPdiacylglycerol-serine O-phosphatidyltransferase (EC 2.7.8.8), encoded by BTHUR0001_RS04580 or BTHUR0001_RS06760.
- H+ + Phosphatidylserine (12-methyl-tetradecanoyl, anteiso-C15) => CO2 + Phosphatidylethanolamine (12-methyl-tetradecanoyl, anteiso-C15) in the cytosol. anteisopentadecanoyl-phosphatidylserine decarboxylase (EC 4.1.1.65), encoded by BTHUR0001_RS21525.
- fa12coa,Anteiso-C17:0 CoA Anteisoheptadecanoyl-CoA + Glycerol 3-phosphate => 1-anteisoheptadecanoyl-sn-glycerol 3-phosphate (14-methyl-hexadecanoyl, anteiso-C17) + CoA in the cytosol. anteisoheptadecanoyl-glycerol-3-phosphate O-acyltransferase (EC 2.3.1.15), encoded by BTHUR0001_RS17010 and BTHUR0001_RS18315.
- 1-anteisoheptadecanoyl-sn-glycerol 3-phosphate (14-methyl-hexadecanoyl, anteiso-C17) + fa12coa,Anteiso-C17:0 CoA Anteisoheptadecanoyl-CoA => CoA + 1,2-dianteisoheptadecanoyl-sn-glycerol 3-phosphate (14-methyl-hexadecanoyl, anteiso-C17) in the cytosol. anteisoheptadecanoyl-1-acylglycerol-3-phosphate O-acyltransferase (EC 2.3.1.51), encoded by BTHUR0001_RS10380 or BTHUR0001_RS01025.
- CTP + H+ + 1,2-dianteisoheptadecanoyl-sn-glycerol 3-phosphate (14-methyl-hexadecanoyl, anteiso-C17) => CDP-1,2-dianteisoheptadecanoylglycerol (14-methyl-hexadecanoyl, anteiso-C17) + Diphosphate in the cytosol. anteisoheptadecanoyl-phosphatidate cytidylyltransferase (EC 2.7.7.41), encoded by BTHUR0001_RS18470.
- CDP-1,2-dianteisoheptadecanoylglycerol (14-methyl-hexadecanoyl, anteiso-C17) + Glycerol 3-phosphate => CMP + H+ + Phosphatidylglycerophosphate (14-methyl-hexadecanoyl, anteiso-C17) in the cytosol. anteisoheptadecanoyl-CDPdiacylglycerolsn-glycerol-3-phosphate 3-phosphatidyltransferase (EC 2.7.8.5), encoded by BTHUR0001_RS17815.
- H2O + Phosphatidylglycerophosphate (14-methyl-hexadecanoyl, anteiso-C17) => Phosphatidylglycerol (14-methyl-hexadecanoyl, anteiso-C17) + phosphate in the cytosol. anteisoheptadecanoyl-Phosphatidylglycerophosphate phosphohydrolase (EC 3.1.3.27), encoded by BTHUR0001_RS06120 or BTHUR0001_RS23645 or BTHUR0001_RS10720.
- CDP-1,2-dianteisoheptadecanoylglycerol (14-methyl-hexadecanoyl, anteiso-C17) + L-serine => CMP + H+ + Phosphatidylserine (14-methyl-hexadecanoyl, anteiso-C17) in the cytosol. anteisoheptadecanoyl-CDPdiacylglycerol-serine O-phosphatidyltransferase (EC 2.7.8.8), encoded by BTHUR0001_RS06760 or BTHUR0001_RS04580.
- H+ + Phosphatidylserine (14-methyl-hexadecanoyl, anteiso-C17) => CO2 + Phosphatidylethanolamine (14-methyl-hexadecanoyl, anteiso-C17) in the cytosol. anteisoheptadecanoyl-phosphatidylserine decarboxylase (EC 4.1.1.65), encoded by BTHUR0001_RS21525.
- H2O + 1,2-dianteisoheptadecanoyl-sn-glycerol 3-phosphate (14-methyl-hexadecanoyl, anteiso-C17) => 1,2-Dianteisoheptadecanoyl-sn-glycerol + phosphate in the cytosol. anteisoheptadecanoyl-phosphatidic acid phosphatase (EC 3.1.3.4), no gene assigned.
- 1,2-Dianteisoheptadecanoyl-sn-glycerol + UDPglucose <=> H+ + Monoglucosyl-1,2 dianteisoheptadecanoylglycerol + UDP in the cytosol. anteisoheptadecanoyl-UDP-glucosyltransferase (monoglucosyl), encoded by BTHUR0001_RS02310.